Folate metabolism in Bifidobacterium longum subsp. infantis
Subsystem of Bifidobacterium longum infantis ATCC 15697 (SysBioengLab/iLR578), a genome-scale metabolic model of Bifidobacterium longum subsp. infantis. It holds 24 reactions and 13 genes.

1. 4-amino-4-deoxychorismate synthase (ADCS), EC 2.6.1.85
   chorismate + L-glutamine → 4-amino-4-deoxychorismate + L-glutamate(1-)  (cytosol)
   Genes: Blon_0385 or Blon_0076

2. 4-aminobenzoate synthase (ADCL), EC 4.1.3.38
   4-amino-4-deoxychorismate → 4-Aminobenzoate + H+ + pyruvate  (cytosol)
   Genes: Blon_0384

3. dihydropteroate synthase (DHPS), EC 2.5.1.15
   2-Amino-4-hydroxy-6-hydroxymethyl-7,8-dihydropteridine + 4-Aminobenzoate → Dihydropteroate + H2O  (cytosol)
   Genes: Blon_0551

4. dihydrofolate synthase (DHFS), EC 6.3.2.12
   ATP + Dihydropteroate + L-glutamate(1-) → ADP + 7,8-Dihydrofolate + H+ + phosphate  (cytosol)
   Genes: Blon_0890

5. Dihydrofolate Reductase (DHFR), EC 1.5.1.3
   7,8-Dihydrofolate + H+ + NADPH ⇌ NADP+ + 5,6,7,8-Tetrahydrofolate  (cytosol)
   Genes: Blon_2141

6. Folylpolyglutamate Synthetase (FPGS), EC 6.3.2.17
   ATP + 4 L-glutamate(1-) + 5,6,7,8-Tetrahydrofolate → pentaglutamyl folate (THF) + ADP + 3 H2O + H+ + phosphate  (cytosol)
   Genes: Blon_0890

7. TetrahydrofolateL-glutamate gamma-ligase (ADP-forming) (FPGS_tm), EC 6.3.2.17
   ATP + L-glutamate(1-) + 5,6,7,8-Tetrahydrofolate → ADP + H+ + phosphate + Tetrahydrofolyl-[Glu](2)  (cytosol)
   Genes: Blon_0890

8. Formate-Tetrahydrofolate Ligase (FTHFL), EC 6.3.2.17
   ATP + Formate + 5,6,7,8-Tetrahydrofolate → 10-Formyltetrahydrofolate + ADP + phosphate  (cytosol)
   Genes: Blon_0181

9. Folylpolyglutamate Synthetase (10Fthf) (FPGS7), EC 6.3.2.17
   10-Formyltetrahydrofolate + ATP + 4 L-glutamate(1-) → 10-formyltetrahydrofolate-[Glu](5) + ADP + 3 H2O + H+ + phosphate  (cytosol)
   Genes: Blon_0890

10. Methenyltetrahydrofolate Cyclohydrolase (MTHFC), EC 3.5.4.9
   H2O + 5,10-Methenyltetrahydrofolate ⇌ 10-Formyltetrahydrofolate + H+  (cytosol)
   Genes: Blon_1755 or Blon_0181

11. dihydropteroate synthase (DHPS2), EC 2.5.1.15
   4-Aminobenzoate + 6-hydroxymethyl-dihydropterin pyrophosphate → Dihydropteroate + Diphosphate  (cytosol)
   Genes: Blon_0552

12. dihydropteroate synthase (FOLD3), EC 2.5.1.15
   2-Amino-4-hydroxy-6-hydroxymethyl-7,8-dihydropteridine diphosphate + 4-Aminobenzoate → Dihydropteroate + Diphosphate  (cytosol)
   Genes: Blon_0551

13. dihydroneopterin aldolase (DHNPA), EC 4.1.2.25
   Dihydroneopterin → 2-Amino-4-hydroxy-6-hydroxymethyl-7,8-dihydropteridine + glycolaldehyde  (cytosol)
   Genes: Blon_0552

14. 2-amino-4-hydroxy-6-hydroxymethyldihydropteridine diphosphokinase (HPPK), EC 2.7.6.3
   2-Amino-4-hydroxy-6-hydroxymethyl-7,8-dihydropteridine + ATP → 2-Amino-4-hydroxy-6-hydroxymethyl-7,8-dihydropteridine diphosphate + AMP + H+  (cytosol)
   Genes: Blon_0552

15. dihydroneopterin aldolase (DHNPA2), EC 4.1.2.25
   Dihydroneopterin → 6-hydroxymethyl dihydropterin + glycolaldehyde  (cytosol)
   Genes: Blon_0553

16. 6-hydroxymethyl-dihydropterin pyrophosphokinase (HPPK2), EC 2.7.6.3
   6-hydroxymethyl dihydropterin + ATP → 6-hydroxymethyl-dihydropterin pyrophosphate + AMP + H+  (cytosol)
   Genes: Blon_0553

17. 5-Formethyltetrahydrofolate Cyclo-Ligase (FTHFCL), EC 6.3.3.2
   5-formyltetrahydrofolate(2-) + ATP → ADP + 5,10-Methenyltetrahydrofolate + phosphate  (cytosol)
   Genes: Blon_2260

18. Methylenetetrahydrofolate Dehydrogenase (NADP) (MTHFD), EC 1.5.1.5
   5,10-Methylenetetrahydrofolate + NADP+ ⇌ 5,10-Methenyltetrahydrofolate + NADPH  (cytosol)
   Genes: Blon_1755

19. methylenetetrahydrofolate reductase NADPH2 (METFR), EC 1.5.1.20
   5-Methyltetrahydrofolate + NADP+ ⇌ 2 H+ + 5,10-Methylenetetrahydrofolate + NADPH  (cytosol)
   Genes: Blon_1454

20. 5-Methyltetrahydrofolate:NAD+ Oxidoreductase / Ec:1.5.1.20 (r0792)
   5-Methyltetrahydrofolate + NAD+ ⇌ 2 H+ + 5,10-Methylenetetrahydrofolate + NADH  (cytosol)
   Genes: Blon_1454

21. GTP 7, 8-8, 9-Dihydrolase (r0120), EC 3.5.4.16
   GTP + H2O → Formamidopyrimidine nucleoside triphosphate  (cytosol)
   Genes: Blon_0550

22. Formamidopyrimidine Nucleoside Triphosphate 7, 8-8, 9-Dihydrolase (r0775), EC 3.5.4.16
   Formamidopyrimidine nucleoside triphosphate + H2O → 2,5-Diaminopyrimidine nucleoside triphosphate + Formate + H+  (cytosol)
   Genes: Blon_0550

23. GTP 7, 8-8, 9-Dihydrolase (r0777), EC 3.5.4.16
   2,5-Diaminopyrimidine nucleoside triphosphate → 2,5-Diamino-6-(5-triphosphoryl-3,4-trihydroxy-2-oxopentyl)- amino-4-oxopyrimidine  (cytosol)
   Genes: Blon_0550

24. 2-Amino-4-Hydroxy-6- (Erythro-1, 2, 3-Trihydroxypropyl) Dihydropteridine Triphosphate 7, 8-8, 9-Dihydrolase (r0708), EC 3.5.4.16
   7,8-dihydroneopterin 3-triphosphate(4-) + H2O → 2,5-Diamino-6-(5-triphosphoryl-3,4-trihydroxy-2-oxopentyl)- amino-4-oxopyrimidine  (cytosol)
   Genes: Blon_0550

Genes: Blon_0384, Blon_0385, Blon_0076, Blon_2141, Blon_0890, Blon_0552, Blon_0553, Blon_0551, Blon_2260, Blon_0181, Blon_1454, Blon_1755, Blon_0550